Glycine, serine and threonine metabolism in Pantoea dispersa
Subsystem of Pantoea.dispersa_27_model (LanCong07/maize), a genome-scale metabolic model of Pantoea dispersa. It holds 3 reactions and 1 gene.
The model file names no subsystems; reactions are grouped by the subsystem or pathway that their identifiers have in BiGG, VMH, KEGG or MetaCyc, so a group may be only a fragment of its pathway.

1. BEF
   Betaine aldehyde + FAD + H2O → FADH2 + Glycine betaine + H+  (cytosol)

2. DABAAT, EC 2.6.1.76
   L-2,4-Diaminobutanoate + 2-Oxoglutarate + H+ → L-Aspartate 4-semialdehyde + L-Glutamate  (cytosol)
   Genes: bin2_fa_129

3. Serine racemase (SERR), EC 5.1.1.10, 5.1.1.18
   L-Serine ⇌ D-Serine  (cytosol)